One subsystem of filtered-Reactions.tbl (DriesClose/Validation-PaRMMoSaHN), a genome-scale metabolic model of an organism or community that the file does not name: 7 reactions and 3 genes.

1. L-Cysteine hydrogen-sulfide-lyase (deaminating; pyruvate-forming), EC 4.4.1.1, 4.2.1.15
   H2O + L-Cysteine -> H+ + Pyruvate + NH3 + H2S  (cytosol)
   Genes: MAHDIM_00730 or MAHDIM_04655 or MAHDIM_11165

2. L-Cystine L-Cysteine-lyase (deaminating), EC 4.4.1.1, 4.2.1.15
   H2O + L-Cystine <-> Pyruvate + NH3 + Thiocysteine  (cytosol)
   Genes: MAHDIM_00730 or MAHDIM_04655 or MAHDIM_11165

3. Cystathionine L-homocysteine-lyase (deaminating), EC 4.4.1.13, 4.4.1.6, 4.4.1.8
   H2O + Cystathionine -> Pyruvate + NH3 + Homocysteine  (cytosol)
   Genes: MAHDIM_00730 or MAHDIM_04655

4. Selenocystathionine L-homocysteine-lyase (deaminating), EC 4.4.1.13, 4.4.1.6, 4.4.1.8
   H2O + Selenocystathionine -> Pyruvate + NH3 + Selenohomocysteine  (cytosol)
   Genes: MAHDIM_00730 or MAHDIM_04655

5. S-Alkyl-L-cysteine alkylthiol-lyase (deaminating), EC 4.4.1.13, 4.4.1.6, 4.4.1.8
   H2O + H+ + S-Alkyl-L-cysteine -> Pyruvate + NH3 + Alkyl thiol  (cytosol)
   Genes: MAHDIM_00730 or MAHDIM_04655

6. RS-CH2-CH(NH3+)COO- thiol-lyase (deaminating), EC 4.4.1.13, 4.4.1.6, 4.4.1.8
   H2O + H+ + S-Aryl-L-cysteine -> Pyruvate + NH3 + RSH  (cytosol)
   Genes: MAHDIM_00730 or MAHDIM_04655

7. L-cystathionine L-homocysteine-lyase (deaminating; pyruvate-forming), EC 4.4.1.13, 4.4.1.6, 4.4.1.8
   H2O + (2R)-2-azaniumyl-4-{[(2R)-2-azaniumyl-2-carboxylatoethyl]sulfanyl}butanoate -> Pyruvate + NH3 + Homocysteine  (cytosol)
   Genes: MAHDIM_00730 or MAHDIM_04655

Subsystem: glucosinolate biosynthesis from homomethionine